Methanosarcina_barkeri_str__Fusaro_SEED_model (Waschina/gapseqEval): Glyoxylate and dicarboxylate metabolism
Organism: Methanosarcina barkeri
4 reactions and 16 genes.
The model file names no subsystems; reactions are grouped by the subsystem or pathway that their identifiers have in BiGG, VMH, KEGG or MetaCyc, so a group may be only a fragment of its pathway.

reaction | equation | compartment | EC | gene rule | PMID
rxn00245_c0: R tartrate hydro lyase oxaloacetate forming | Tartrate -> H2O + Oxaloacetate | cytosol_0 | 4.2.1.32 | fig|269797.17.peg.2873 or fig|269797.17.peg.2874 | -
rxn01135_c0: Oxalate:CoA ligase (AMP-forming) | ATP + CoA + Oxalate <-> PPi + AMP + Oxalyl-CoA | cytosol_0 | 6.2.1.8 | fig|269797.17.peg.4123 | -
rxn00908_c0: glycine synthase | NAD + Glycine + Tetrahydrofolate <-> NADH + CO2 + NH3 + 5-10-Methylenetetrahydrofolate | cytosol_0 | 1.4.4.2, 1.8.1.4, 2.1.2.10 | (fig|269797.17.peg.4385 or fig|269797.17.peg.2917) or (fig|269797.17.peg.2758 or fig|269797.17.peg.1534) | -
rxn01014_c0: hydroxypyruvate carboxy lyase glycolaldehyde forming | H+ + Hydroxypyruvate <-> CO2 + Glycolaldehyde | cytosol_0 | 4.1.1.40 | fig|269797.17.peg.2029 or fig|269797.17.peg.4192 or fig|269797.17.peg.2026 or fig|269797.17.peg.922 or fig|269797.17.peg.629 or fig|269797.17.peg.3034 or fig|269797.17.peg.2027 or fig|269797.17.peg.3144 or fig|269797.17.peg.2855 | -

Genes: fig|269797.17.peg.2873, fig|269797.17.peg.2874, fig|269797.17.peg.4123, fig|269797.17.peg.4385, fig|269797.17.peg.2917, fig|269797.17.peg.2758, fig|269797.17.peg.1534, fig|269797.17.peg.2029, fig|269797.17.peg.4192, fig|269797.17.peg.2026, fig|269797.17.peg.922, fig|269797.17.peg.629, fig|269797.17.peg.3034, fig|269797.17.peg.2027, fig|269797.17.peg.3144, fig|269797.17.peg.2855